Cytophaga_hutchinsonii_ATCC_33406_SEED_model (yw595/SEED): Methionine Biosynthesis
Organism: Cytophaga hutchinsonii ATCC 33406
16 reactions and 16 genes.

1. 5-methyltetrahydrofolate:NAD+ oxidoreductase (rxn04954), EC 1.5.1.20
   NAD + 5-Methyltetrahydrofolate <=> NADH + H+ + 5-10-Methylenetetrahydrofolate  (cytosol)
   Genes: peg.1368

2. 5-methyltetrahydrofolate:NADP+ oxidoreductase (rxn00910), EC 1.5.1.20
   NADP + 5-Methyltetrahydrofolate <=> NADPH + H+ + 5-10-Methylenetetrahydrofolate  (cytosol)
   Genes: peg.1368

3. S-Adenosyl-L-homocysteine hydrolase (rxn00141), EC 3.3.1.1
   H2O + S-Adenosyl-homocysteine <=> Homocysteine + Adenosine  (cytosol)
   Genes: peg.581

4. O-Acetyl-L-homoserine acetate-lyase (adding methanethiol) (rxn06078), EC 2.5.1.49
   H2S2O3 + O-Acetyl-L-homoserine + trdrd <=> Acetate + Sulfite + Homocysteine + trdox  (cytosol)
   Genes: (peg.1729) or (peg.2533) or (peg.264)

5. cysteine synthase (Thiosulfate) (rxn05733), EC 4.2.99.8
   H2S2O3 + O-Acetyl-L-serine + trdrd <=> Acetate + Sulfite + L-Cysteine + trdox  (cytosol)
   Genes: peg.650

6. 5-Methyltetrahydrofolate:L-homocysteine S-methyltransferase (rxn00693), EC 2.1.1.14
   Homocysteine + 5-Methyltetrahydrofolate <=> L-Methionine + Tetrahydrofolate  (cytosol)
   Genes: peg.1366 and peg.1367

7. 5-Methyltetrahydropteroyltri-L-glutamate:L-homocysteine (rxn03052), EC 2.1.1.14
   Homocysteine + 5-Methyltetrahydropteroyltri-L-glutamate <=> L-Methionine + Tetrahydropteroyltri-L-glutamate  (cytosol)
   Genes: peg.3166

8. ATP:L-methione S-adenosyltransferase (rxn00126), EC 2.5.1.6
   H2O + ATP + L-Methionine => Phosphate + PPi + S-Adenosyl-L-methionine  (cytosol)
   Genes: peg.3241

9. O-Succinyl-L-homoserine succinate-lyase (adding cysteine) (rxn05957), EC 2.5.1.48
   H2S + O-Succinyl-L-homoserine <=> Succinate + H+ + Homocysteine  (cytosol)
   Genes: (peg.1729) or (peg.2533) or (peg.264)

10. L-Homoserine:NADP+ oxidoreductase (rxn01302), EC 1.1.1.3
   NADP + L-Homoserine <=> NADPH + H+ + L-Aspartate4-semialdehyde  (cytosol)
   Genes: peg.67

11. serine O-acetyltransferase (rxn00423), EC 2.3.1.30
   Acetyl-CoA + L-Serine => CoA + O-Acetyl-L-serine  (cytosol)
   Genes: (peg.1733) or (peg.651)

12. O3-Acetyl-L-serine acetate-lyase (adding hydrogen sulfide) (rxn00649), EC 2.5.1.65
   H2S + O-Acetyl-L-serine => Acetate + H+ + L-Cysteine  (cytosol)
   Genes: peg.650

13. ATP:L-homoserine O-phosphotransferase (rxn01300), EC 2.7.1.39
   ATP + L-Homoserine <=> ADP + O-Phospho-L-homoserine  (cytosol)
   Genes: peg.68

14. S-Adenosyl-L-homocysteine homocysteinylribohydrolase (rxn00143), EC 3.2.2.9
   H2O + S-Adenosyl-homocysteine <=> Adenine + S-Ribosylhomocysteine  (cytosol)
   Genes: peg.1918

15. Acetyl-CoA:L-homoserine O-acetyltransferase (rxn01303), EC 2.3.1.31
   Acetyl-CoA + L-Homoserine => CoA + O-Acetyl-L-homoserine  (cytosol)
   Genes: peg.127

16. O-Acetyl-L-homoserine acetate-lyase (adding methanethiol) (rxn00952), EC 2.5.1.49
   H2S + O-Acetyl-L-homoserine => Acetate + H+ + Homocysteine  (cytosol)
   Genes: (peg.1729) or (peg.2533) or (peg.264)

Genes: peg.1729, peg.2533, peg.264, peg.1368, peg.581, peg.1366, peg.1367, peg.3166, peg.67, peg.1733, peg.651, peg.650, peg.68, peg.1918, peg.127, peg.3241